Omega-6 fatty acid metabolism in Homo sapiens
Subsystem of blankName (saracardoso/Metabolic_Models), a genome-scale metabolic model of Homo sapiens. It holds 39 reactions and 38 genes.

1. MAR02368, EC 1.14.19.3
   H+ + linoleoyl-CoA + NADPH + O2 -> gamma-linolenoyl-CoA + 2 H2O + NADP+  (cytosol)
   Genes: FADS2 or FADS1 or FADS3

2. MAR02371, EC 2.3.1.199
   gamma-linolenoyl-CoA + H+ + malonyl-CoA -> 3-oxo-dihomo-gamma-linolenoyl-CoA + CO2 + CoA  (cytosol)
   Genes: ELOVL5 or ELOVL1 or ELOVL4 or ELOVL3 or ELOVL7 or ELOVL6 or ELOVL2
   Evidence: PMID 10970790, 10970790

3. MAR02374
   3-oxo-dihomo-gamma-linolenoyl-CoA + H+ + NADPH -> 3(S)-hydroxy-dihomo-gamma-linolenoyl-CoA + NADP+  (cytosol)

4. MAR02376
   3(S)-hydroxy-dihomo-gamma-linolenoyl-CoA -> H2O + trans-2-cis,cis,cis-8,11,14-eicosatetraenoyl-CoA  (cytosol)

5. MAR02378, EC 1.3.1.93
   H+ + NADPH + trans-2-cis,cis,cis-8,11,14-eicosatetraenoyl-CoA -> dihomo-gamma-linolenoyl-CoA + NADP+  (cytosol)
   Genes: TECR or TECRL
   Evidence: PMID 10970790, 10970790

6. MAR02380, EC 1.14.19.-
   dihomo-gamma-linolenoyl-CoA + H+ + NADPH + O2 -> arachidonyl-CoA + 2 H2O + NADP+  (cytosol)
   Genes: FADS2 or FADS1 or FADS3

7. MAR02383, EC 2.3.1.199
   arachidonyl-CoA + H+ + malonyl-CoA -> 3-oxo-docosa-7,10,13,16-all-cis-tetraenoyl-CoA + CO2 + CoA  (cytosol)
   Genes: ELOVL5 or ELOVL1 or ELOVL4 or ELOVL3 or ELOVL7 or ELOVL6 or ELOVL2
   Evidence: PMID 10970790, 10970790

8. MAR02387, EC 1.1.1.330
   3-oxo-docosa-7,10,13,16-all-cis-tetraenoyl-CoA + H+ + NADPH -> 3(S)-hydroxy-docosa-7,10,13,16-all-cis-tetraenoyl-CoA + NADP+  (cytosol)
   Genes: HSD17B12
   Evidence: PMID 10970790, 10970790

9. MAR02389, EC 4.2.1.134
   3(S)-hydroxy-docosa-7,10,13,16-all-cis-tetraenoyl-CoA -> (2E,7Z,10Z,13Z,16Z)-docosapentaenoyl-CoA + H2O  (cytosol)
   Genes: HACD3 or HIGD2A or HACD1 or HACD4 or HACD2
   Evidence: PMID 10970790, 10970790

10. MAR02391
   (2E,7Z,10Z,13Z,16Z)-docosapentaenoyl-CoA + H+ + NADPH -> (7Z,10Z,13Z,16Z)-docosatetraenoyl-CoA + NADP+  (cytosol)

11. MAR02393
   (7Z,10Z,13Z,16Z)-docosatetraenoyl-CoA + H+ + NADPH + O2 -> (4Z,7Z,10Z,13Z,16Z)-docosapentaenoyl-CoA + 2 H2O + NADP+  (cytosol) Closed in the default model.

12. MAR02395, EC 2.3.1.199
   (7Z,10Z,13Z,16Z)-docosatetraenoyl-CoA + H+ + malonyl-CoA -> 3-oxo-tetracosa-9,12,15,18-all-cis-tetraenoyl-CoA + CO2 + CoA  (cytosol)
   Genes: ELOVL5 or ELOVL1 or ELOVL4 or ELOVL3 or ELOVL7 or ELOVL6 or ELOVL2

13. MAR02397, EC 1.1.1.330
   3-oxo-tetracosa-9,12,15,18-all-cis-tetraenoyl-CoA + H+ + NADPH -> 3(S)-hydroxy-tetracosa-12,15,18,21-all-cis-tetraenoyl-CoA + NADP+  (cytosol)
   Genes: HSD17B12
   Evidence: PMID 10970790, 10970790

14. MAR02399, EC 4.2.1.134
   3(S)-hydroxy-tetracosa-12,15,18,21-all-cis-tetraenoyl-CoA -> 2-trans-9,12,15,18-all-cis-tetracosapentaenoyl-CoA + H2O  (cytosol)
   Genes: HACD3 or HIGD2A or HACD1 or HACD4 or HACD2
   Evidence: PMID 10970790, 10970790

15. MAR02401, EC 1.3.1.93
   2-trans-9,12,15,18-all-cis-tetracosapentaenoyl-CoA + H+ + NADPH -> (9Z,12Z,15Z,18Z)-tetracosatetraenoyl-CoA + NADP+  (cytosol)
   Genes: TECR or TECRL
   Evidence: PMID 10970790, 10970790

16. MAR02403
   (9Z,12Z,15Z,18Z)-tetracosatetraenoyl-CoA + H+ + NADPH + O2 -> (6Z,9Z,12Z,15Z,18Z)-tetracosapentaenoyl-CoA + 2 H2O + NADP+  (cytosol) Closed in the default model.

17. MAR02415, EC 2.3.1.199
   dihomo-gamma-linolenoyl-CoA + H+ + malonyl-CoA -> 3-oxo-docosa-cis,cis,cis-10,13,16-trienoyl-CoA + CO2 + CoA  (cytosol)
   Genes: ELOVL5 or ELOVL1 or ELOVL4 or ELOVL3 or ELOVL7 or ELOVL6 or ELOVL2
   Evidence: PMID 10970790, 10970790

18. MAR02417, EC 1.1.1.330
   3-oxo-docosa-cis,cis,cis-10,13,16-trienoyl-CoA + H+ + NADPH -> 3(S)-hydroxy-10,13,16-all-cis-docosatrienoyl-CoA + NADP+  (cytosol)
   Genes: HSD17B12
   Evidence: PMID 10970790, 10970790

19. MAR02419, EC 4.2.1.134
   3(S)-hydroxy-10,13,16-all-cis-docosatrienoyl-CoA -> H2O + trans,cis,cis,cis-2,10,13,16-docosatetraenoyl-CoA  (cytosol)
   Genes: HACD3 or HIGD2A or HACD1 or HACD4 or HACD2
   Evidence: PMID 10970790, 10970790

20. MAR02421, EC 1.3.1.93
   H+ + NADPH + trans,cis,cis,cis-2,10,13,16-docosatetraenoyl-CoA -> 10,13,16-docosatrienoyl-CoA + NADP+  (cytosol)
   Genes: TECR or TECRL
   Evidence: PMID 10970790, 10970790

21. MAR02408, EC 1.3.3.6
   (6Z,9Z,12Z,15Z,18Z)-tetracosapentaenoyl-CoA + O2 -> H2O2 + trans-2-all-cis-6,9,12,15,18-tetracosahexaenoyl-CoA  (peroxisome)
   Genes: ACOX3 or ACOX1
   Evidence: PMID 11734209, 11734209

22. MAR02409, EC 4.2.1.17
   H2O + trans-2-all-cis-6,9,12,15,18-tetracosahexaenoyl-CoA -> 3(S)-hydroxy-tetracosa-6,9,12,15,18-all-cis-pentaenoyl-CoA  (peroxisome)
   Genes: HADHA and EHHADH and ECI1 and ECI2
   Evidence: PMID 11734209, 11734209

23. MAR02410, EC 1.1.1.35, 1.1.1.211
   3(S)-hydroxy-tetracosa-6,9,12,15,18-all-cis-pentaenoyl-CoA + NAD+ -> 3-oxo-all-cis-6,9,12,15,18-tetracosapentaenoyl-CoA + H+ + NADH  (peroxisome)
   Genes: ACAA1 and EHHADH and HSD17B4
   Evidence: PMID 11734209, 11734209

24. MAR02411, EC 2.3.1.16
   3-oxo-all-cis-6,9,12,15,18-tetracosapentaenoyl-CoA + CoA -> (4Z,7Z,10Z,13Z,16Z)-docosapentaenoyl-CoA + acetyl-CoA  (peroxisome)
   Genes: ACAA1 and MYO5B
   Evidence: PMID 11734209, 11734209

25. MAR02423, EC 2.3.1.199
   H+ + linoleoyl-CoA + malonyl-CoA -> 3-oxoeicosa-cis,cis-11,14-dienoyl-CoA + CO2 + CoA  (cytosol)
   Genes: ELOVL5 or ELOVL1 or ELOVL4 or ELOVL3 or ELOVL7 or ELOVL6 or ELOVL2
   Evidence: PMID 10970790, 10970790

26. MAR02426, EC 1.1.1.330
   3-oxoeicosa-cis,cis-11,14-dienoyl-CoA + H+ + NADPH -> (3S)-hydroxy-eicosa-cis,cis-11,14-dienoyl-CoA + NADP+  (cytosol)
   Genes: HSD17B12
   Evidence: PMID 10970790, 10970790

27. MAR02428, EC 4.2.1.134
   (3S)-hydroxy-eicosa-cis,cis-11,14-dienoyl-CoA -> H2O + trans,cis,cis-2,11,14-eicosatrienoyl-CoA  (cytosol)
   Genes: HACD3 or HIGD2A or HACD1 or HACD4 or HACD2
   Evidence: PMID 10970790, 10970790

28. MAR02430, EC 1.3.1.93
   H+ + NADPH + trans,cis,cis-2,11,14-eicosatrienoyl-CoA -> (11Z,14Z)-eicosadienoyl-CoA + NADP+  (cytosol)
   Genes: TECR or TECRL
   Evidence: PMID 10970790, 10970790

29. MAR02433, EC 2.3.1.199
   (11Z,14Z)-eicosadienoyl-CoA + H+ + malonyl-CoA -> 3-oxodocasa-cis,cis-13,16-dienoyl-CoA + CO2 + CoA  (cytosol)
   Genes: ELOVL5 or ELOVL1 or ELOVL4 or ELOVL3 or ELOVL7 or ELOVL6 or ELOVL2
   Evidence: PMID 10970790, 10970790

30. MAR02434, EC 1.1.1.330
   3-oxodocasa-cis,cis-13,16-dienoyl-CoA + H+ + NADPH -> (3S)-hydroxy-docasa-cis,cis-13,16-dienoyl-CoA + NADP+  (cytosol)
   Genes: HSD17B12
   Evidence: PMID 10970790, 10970790

31. MAR02435, EC 4.2.1.134
   (3S)-hydroxy-docasa-cis,cis-13,16-dienoyl-CoA -> H2O + trans,cis,cis-2,13,16-docasatrienoyl-CoA  (cytosol)
   Genes: HACD3 or HIGD2A or HACD1 or HACD4 or HACD2
   Evidence: PMID 10970790, 10970790

32. MAR02436, EC 1.3.1.93
   H+ + NADPH + trans,cis,cis-2,13,16-docasatrienoyl-CoA -> (13Z,16Z)-docosadienoyl-CoA + NADP+  (cytosol)
   Genes: TECR or TECRL
   Evidence: PMID 10970790, 10970790

33. MAR03452, EC 1.3.8.7, 1.3.8.8, 1.3.8.9, 1.3.99.-
   FAD + gamma-linolenoyl-CoA -> (2E,6Z,9Z,12Z)-octadecatetraenoyl-CoA + FADH2  (mitochondria)
   Genes: ACADVL or ACADL or ACADM or ACAD9
   Evidence: PMID 10407780, 7775433

34. MAR03453, EC 4.2.1.17
   (2E,6Z,9Z,12Z)-octadecatetraenoyl-CoA + H2O -> 3(S)-hydroxy-(6Z,9Z,12Z)-octadecatrienoyl-CoA  (mitochondria)
   Genes: HADHA and EHHADH and ECHS1
   Evidence: PMID 10407780, 7775433

35. MAR03454, EC 1.1.1.35, 1.1.1.211
   3(S)-hydroxy-(6Z,9Z,12Z)-octadecatrienoyl-CoA + NAD+ <-> 3-oxo-(6Z,9Z,12Z)-octadecatrienoyl-CoA + H+ + NADH  (mitochondria)
   Genes: HSD17B10 and HADHA and HADH
   Evidence: PMID 10407780, 7775433

36. MAR03455, EC 2.3.1.16, 1.1.1.211
   (4Z,7Z,10Z)-hexadecatrienoyl-CoA + acetyl-CoA <-> 3-oxo-(6Z,9Z,12Z)-octadecatrienoyl-CoA + CoA  (mitochondria)
   Genes: HADHA and HADHB and ACAA2
   Evidence: PMID 10407780, 7775433

37. MAR03456, EC 1.3.8.7, 1.3.8.8, 1.3.8.9, 1.3.99.-
   (4Z,7Z,10Z)-hexadecatrienoyl-CoA + O2 -> (2E,4Z,7Z,10Z)-hexadecatetraenoyl-CoA + H2O2  (mitochondria)
   Genes: ACADVL or ACADL or ACADM or ACAD9
   Evidence: PMID 10407780, 7775433

38. MAR03457, EC 1.3.1.34
   (2E,4Z,7Z,10Z)-hexadecatetraenoyl-CoA + H+ + NADPH <-> (3Z,7Z,10Z)-hexadecatrienoyl-CoA + NADP+  (mitochondria)
   Genes: DECR1 or DECR2
   Evidence: PMID 10407780, 7775433

39. MAR03458, EC 5.3.3.8
   (3Z,7Z,10Z)-hexadecatrienoyl-CoA -> trans,cis,cis-2,7,10-hexadecatrienoyl-CoA  (mitochondria)
   Genes: ECI1 or ECI2
   Evidence: PMID 10407780, 7775433